AGORA2 Streptococcus pneumoniae GA54644: Arginine and proline metabolism
Organism: Streptococcus pneumoniae GA54644
13 reactions and 9 genes.

1. 5-deoxyadenosine nuclosidase (5DOAN)
   5-Deoxyadenosine + Water → 5-deoxyribose + Adenine  (cytosol)

2. Adenosylmethionine Decarboxylase (ADMDC), EC 4.1.1.50
   S-Adenosyl-L-methionine + proton → S-Adenosylmethioninamine + Carbon dioxide  (cytosol)
   Rhea 15984; KEGG R00178; MetaNetX MNXR95455

3. Arginine deiminase (ARGDA), EC 3.5.3.6
   L-arginine + Water → L-citrulline + Ammonium  (cytosol)
   Genes: SPAR118_RS13905
   MetaNetX MNXR81722

4. arginine decarboxylase (ARGDC), EC 4.1.1.19
   L-arginine + proton → agmatinium(2+) + Carbon dioxide  (cytosol)
   Genes: SPAR118_RS07730
   MetaNetX MNXR778

5. Agmantine deiminase (AGMD), EC 3.5.3.12
   agmatinium(2+) + Water → N-Carbamoylputrescine + Ammonium  (cytosol)
   Genes: SPAR118_RS07760
   MetaNetX MNXR81576

6. Carbamate kinase (CBMKr), EC 2.7.2.2
   ATP + Carbon dioxide + Ammonium ⇌ ADP + Carbamoyl phosphate + 2 proton  (cytosol)
   Genes: SPAR118_RS13915
   MetaNetX MNXR81878

7. L-Erythro-4-Hydroxyglutamate:2-Oxoglutarate Aminotransferase (EHGLAT), EC 2.6.1.1
   2-Oxoglutarate + erythro-4-hydroxy-L-glutamate(1-) → 4-hydroxy-2-oxoglutarate(2-) + L-glutamate  (cytosol)
   Genes: SPAR118_RS10570
   MetaNetX MNXR33771

8. glutamate 5-kinase (GLU5K), EC 2.7.2.11
   ATP + L-glutamate → ADP + L-Glutamate 5-phosphate  (cytosol)
   Genes: 760859.3.899.peg
   MetaNetX MNXR32778

9. Glutamate-5-semialdehyde dehydrogenase, reversible (G5SDr), EC 1.2.1.41
   L-Glutamate 5-phosphate + proton + Nicotinamide adenine dinucleotide phosphate - reduced ⇌ L-Glutamate 5-semialdehyde + Nicotinamide adenine dinucleotide phosphate + hydrogenphosphate  (cytosol)
   Genes: 760859.3.900.peg
   MetaNetX MNXR2454

10. methylthioadenosine nucleosidase (MTAN), EC 3.2.2.16
   5-Methylthioadenosine + Water → 5-Methylthio-D-ribose + Adenine  (cytosol)
   Genes: SPAR118_RS08110 and SPAR118_RS08110
   MetaNetX MNXR3638

11. ornithine transaminase (ORNTA), EC 2.6.1.13
   2-Oxoglutarate + Ornithine → L-Glutamate 5-semialdehyde + L-glutamate  (cytosol)
   MetaNetX MNXR32050

12. L-ProlineNADP+ 5-oxidoreductase (P5CRyr), EC 1.5.1.2
   Nicotinamide adenine dinucleotide phosphate + L-proline ⇌ 1-Pyrroline-5-carboxylate + 2 proton + Nicotinamide adenine dinucleotide phosphate - reduced  (cytosol)
   Genes: SPAR118_RS07820
   MetaNetX MNXR7299

13. L-ProlineNAD+ 5-Oxidoreductase (PRO1x), EC 1.5.1.2, 1.5.99.8
   Nicotinamide adenine dinucleotide + L-proline → 1-Pyrroline-5-carboxylate + 2 proton + Nicotinamide adenine dinucleotide - reduced  (cytosol)
   Genes: SPAR118_RS07820
   Rhea 14108; KEGG R01248; MetaNetX MNXR102303